Path2Models BMID000000140584: Citrate cycle (TCA cycle) (part 3 of 5)
Organism: Clostridium botulinum BKT015925
13 reactions and 2888 genes.
The model assigns no subsystems; reactions are grouped by the KEGG pathway of their KEGG reaction, so a group may be only a fragment of its pathway. Arrows are two-way because the pipeline did not curate directions.

(continued) or MetaCyc_GHKW_2011_MONOMER_1294 or MetaCyc_GHKW_2011_MONOMER_1295 or MetaCyc_GHKW_2011_MONOMER_1296 or MetaCyc_GHKW_2011_MONOMER_1297 or MetaCyc_GHKW_2011_MONOMER_1298 or MetaCyc_GHKW_2011_MONOMER_1299 or MetaCyc_GHKW_2011_MONOMER_1300 or MetaCyc_GHKW_2011_MONOMER_1301 or MetaCyc_GHKW_2011_MONOMER_1302 or MetaCyc_GHKW_2011_MONOMER_1303 or MetaCyc_GHKW_2011_MONOMER_1304 or MetaCyc_GHKW_2011_MONOMER_1305 or MetaCyc_GHKW_2011_MONOMER_1306 or MetaCyc_GHKW_2011_MONOMER_1307 or MetaCyc_GHKW_2011_MONOMER_1308 or MetaCyc_GHKW_2011_MONOMER_1309 or MetaCyc_GHKW_2011_MONOMER_1310 or MetaCyc_GHKW_2011_MONOMER_1311 or MetaCyc_GHKW_2011_MONOMER_1312 or MetaCyc_GHKW_2011_MONOMER_1313 or MetaCyc_GHKW_2011_MONOMER_1314 or MetaCyc_GHKW_2011_MONOMER_1315 or MetaCyc_GHKW_2011_MONOMER_1316 or MetaCyc_GHKW_2011_MONOMER_1317 or MetaCyc_GHKW_2011_MONOMER_1318 or MetaCyc_GHKW_2011_MONOMER_1319 or MetaCyc_GHKW_2011_MONOMER_1320 or MetaCyc_GHKW_2011_MONOMER_1321 or MetaCyc_GHKW_2011_MONOMER_1322 or MetaCyc_GHKW_2011_MONOMER_1323 or MetaCyc_GHKW_2011_MONOMER_1324 or MetaCyc_GHKW_2011_MONOMER_1325 or MetaCyc_GHKW_2011_MONOMER_1326 or MetaCyc_GHKW_2011_MONOMER_1327 or MetaCyc_GHKW_2011_MONOMER_1328 or MetaCyc_GHKW_2011_MONOMER_1329 or MetaCyc_GHKW_2011_MONOMER_1330 or MetaCyc_GHKW_2011_MONOMER_1331 or MetaCyc_GHKW_2011_MONOMER_1332 or MetaCyc_GHKW_2011_MONOMER_1333 or MetaCyc_GHKW_2011_MONOMER_1334 or MetaCyc_GHKW_2011_MONOMER_1335 or MetaCyc_GHKW_2011_MONOMER_1336 or MetaCyc_GHKW_2011_MONOMER_1337 or MetaCyc_GHKW_2011_MONOMER_1338 or MetaCyc_GHKW_2011_MONOMER_1339 or MetaCyc_GHKW_2011_MONOMER_1340 or MetaCyc_GHKW_2011_MONOMER_1341 or MetaCyc_GHKW_2011_MONOMER_1342 or MetaCyc_GHKW_2011_MONOMER_1343 or MetaCyc_GHKW_2011_MONOMER_1344 or MetaCyc_GHKW_2011_MONOMER_1345 or MetaCyc_GHKW_2011_MONOMER_1346 or MetaCyc_GHKW_2011_MONOMER_1347 or MetaCyc_GHKW_2011_MONOMER_1348 or MetaCyc_GHKW_2011_MONOMER_1349 or MetaCyc_GHKW_2011_MONOMER_1350 or MetaCyc_GHKW_2011_MONOMER_1351 or MetaCyc_GHKW_2011_MONOMER_1352 or MetaCyc_GHKW_2011_MONOMER_1353 or MetaCyc_GHKW_2011_MONOMER_1354 or MetaCyc_GHKW_2011_MONOMER_1355 or MetaCyc_GHKW_2011_MONOMER_1356 or MetaCyc_GHKW_2011_MONOMER_1357 or MetaCyc_GHKW_2011_MONOMER_1358 or MetaCyc_GHKW_2011_MONOMER_1359 or MetaCyc_GHKW_2011_MONOMER_1360 or MetaCyc_GHKW_2011_MONOMER_1361 or MetaCyc_GHKW_2011_MONOMER_1362 or MetaCyc_GHKW_2011_MONOMER_1363 or MetaCyc_GHKW_2011_MONOMER_1364 or MetaCyc_GHKW_2011_MONOMER_1365 or MetaCyc_GHKW_2011_MONOMER_1366 or MetaCyc_GHKW_2011_MONOMER_1367 or MetaCyc_GHKW_2011_MONOMER_1368 or MetaCyc_GHKW_2011_MONOMER_1369 or MetaCyc_GHKW_2011_MONOMER_1370 or MetaCyc_GHKW_2011_MONOMER_1371 or MetaCyc_GHKW_2011_MONOMER_1372 or MetaCyc_GHKW_2011_MONOMER_1373 or MetaCyc_GHKW_2011_MONOMER_1374 or MetaCyc_GHKW_2011_MONOMER_1375 or MetaCyc_GHKW_2011_MONOMER_1376 or MetaCyc_GHKW_2011_MONOMER_1377 or MetaCyc_GHKW_2011_MONOMER_1378 or MetaCyc_GHKW_2011_MONOMER_1379 or MetaCyc_GHKW_2011_MONOMER_1380 or MetaCyc_GHKW_2011_MONOMER_1381 or MetaCyc_GHKW_2011_MONOMER_1382 or MetaCyc_GHKW_2011_MONOMER_1383 or MetaCyc_GHKW_2011_MONOMER_1384 or MetaCyc_GHKW_2011_MONOMER_1385 or MetaCyc_GHKW_2011_MONOMER_1386 or MetaCyc_GHKW_2011_MONOMER_1387 or MetaCyc_GHKW_2011_MONOMER_1388 or MetaCyc_GHKW_2011_MONOMER_1389 or MetaCyc_GHKW_2011_MONOMER_1390 or MetaCyc_GHKW_2011_MONOMER_1391 or MetaCyc_GHKW_2011_MONOMER_1392 or MetaCyc_GHKW_2011_MONOMER_1393 or MetaCyc_GHKW_2011_MONOMER_1394 or MetaCyc_GHKW_2011_MONOMER_1395 or MetaCyc_GHKW_2011_MONOMER_1396 or MetaCyc_GHKW_2011_MONOMER_1397 or MetaCyc_GHKW_2011_MONOMER_1398 or MetaCyc_GHKW_2011_MONOMER_1399 or MetaCyc_GHKW_2011_MONOMER_1400 or MetaCyc_GHKW_2011_MONOMER_1401 or MetaCyc_GHKW_2011_MONOMER_1402 or MetaCyc_GHKW_2011_MONOMER_1403 or MetaCyc_GHKW_2011_MONOMER_1404 or MetaCyc_GHKW_2011_MONOMER_1405 or MetaCyc_GHKW_2011_MONOMER_1406 or MetaCyc_GHKW_2011_MONOMER_1407 or MetaCyc_GHKW_2011_MONOMER_1408 or MetaCyc_GHKW_2011_MONOMER_1409 or MetaCyc_GHKW_2011_MONOMER_1410 or MetaCyc_GHKW_2011_MONOMER_1411 or MetaCyc_GHKW_2011_MONOMER_1412 or MetaCyc_GHKW_2011_MONOMER_1413 or MetaCyc_GHKW_2011_MONOMER_1414 or MetaCyc_GHKW_2011_MONOMER_1415 or MetaCyc_GHKW_2011_MONOMER_1416 or MetaCyc_GHKW_2011_MONOMER_1417 or MetaCyc_GHKW_2011_MONOMER_1418 or MetaCyc_GHKW_2011_MONOMER_1419 or MetaCyc_GHKW_2011_MONOMER_1420 or MetaCyc_GHKW_2011_MONOMER_1421 or MetaCyc_GHKW_2011_MONOMER_1422 or MetaCyc_GHKW_2011_MONOMER_1423 or MetaCyc_GHKW_2011_MONOMER_1424 or MetaCyc_GHKW_2011_MONOMER_1425 or MetaCyc_GHKW_2011_MONOMER_1426 or MetaCyc_GHKW_2011_MONOMER_1427 or MetaCyc_GHKW_2011_MONOMER_1428 or MetaCyc_GHKW_2011_MONOMER_1429 or MetaCyc_GHKW_2011_MONOMER_1430 or MetaCyc_GHKW_2011_MONOMER_1431 or MetaCyc_GHKW_2011_MONOMER_1432 or MetaCyc_GHKW_2011_MONOMER_1433 or MetaCyc_GHKW_2011_MONOMER_1434 or MetaCyc_GHKW_2011_MONOMER_1435 or MetaCyc_GHKW_2011_MONOMER_1436 or MetaCyc_GHKW_2011_MONOMER_1437 or MetaCyc_GHKW_2011_MONOMER_1438 or MetaCyc_GHKW_2011_MONOMER_1439 or MetaCyc_GHKW_2011_MONOMER_1440 or MetaCyc_GHKW_2011_MONOMER_1441 or MetaCyc_GHKW_2011_MONOMER_1442 or MetaCyc_GHKW_2011_MONOMER_1443 or MetaCyc_GHKW_2011_MONOMER_1444 or MetaCyc_GHKW_2011_MONOMER_1445 or MetaCyc_GHKW_2011_MONOMER_1446 or MetaCyc_GHKW_2011_MONOMER_1447 or MetaCyc_GHKW_2011_MONOMER_1448 or MetaCyc_GHKW_2011_MONOMER_1449 or MetaCyc_GHKW_2011_MONOMER_1450 or MetaCyc_GHKW_2011_MONOMER_1451 or MetaCyc_GHKW_2011_MONOMER_1452 or MetaCyc_GHKW_2011_MONOMER_1453 or MetaCyc_GHKW_2011_MONOMER_1454 or MetaCyc_GHKW_2011_MONOMER_1455 or MetaCyc_GHKW_2011_MONOMER_1456 or MetaCyc_GHKW_2011_MONOMER_1457 or MetaCyc_GHKW_2011_MONOMER_1458 or MetaCyc_GHKW_2011_MONOMER_1459 or MetaCyc_GHKW_2011_MONOMER_1460 or MetaCyc_GHKW_2011_MONOMER_1461 or MetaCyc_GHKW_2011_MONOMER_1462 or MetaCyc_GHKW_2011_MONOMER_1463 or MetaCyc_GHKW_2011_MONOMER_1464 or MetaCyc_GHKW_2011_MONOMER_1465 or MetaCyc_GHKW_2011_MONOMER_1466 or MetaCyc_GHKW_2011_MONOMER_1467 or MetaCyc_GHKW_2011_MONOMER_1468 or MetaCyc_GHKW_2011_MONOMER_1469 or MetaCyc_GHKW_2011_MONOMER_1470 or MetaCyc_GHKW_2011_MONOMER_1471 or MetaCyc_GHKW_2011_MONOMER_1472 or MetaCyc_GHKW_2011_MONOMER_1473 or MetaCyc_GHKW_2011_MONOMER_1474 or MetaCyc_GHKW_2011_MONOMER_1475 or MetaCyc_GHKW_2011_MONOMER_1476 or MetaCyc_GHKW_2011_MONOMER_1477 or MetaCyc_GHKW_2011_MONOMER_1478 or MetaCyc_GHKW_2011_MONOMER_1479 or MetaCyc_GHKW_2011_MONOMER_1480 or MetaCyc_GHKW_2011_MONOMER_1481 or MetaCyc_GHKW_2011_MONOMER_1482 or MetaCyc_GHKW_2011_MONOMER_1483 or MetaCyc_GHKW_2011_MONOMER_1484 or MetaCyc_GHKW_2011_MONOMER_1485 or MetaCyc_GHKW_2011_MONOMER_1486 or MetaCyc_GHKW_2011_MONOMER_1487 or MetaCyc_GHKW_2011_MONOMER_1488 or MetaCyc_GHKW_2011_MONOMER_1489 or MetaCyc_GHKW_2011_MONOMER_1490 or MetaCyc_GHKW_2011_MONOMER_1491 or MetaCyc_GHKW_2011_MONOMER_1492 or MetaCyc_GHKW_2011_MONOMER_1493 or MetaCyc_GHKW_2011_MONOMER_1494 or MetaCyc_GHKW_2011_MONOMER_1495 or MetaCyc_GHKW_2011_MONOMER_1496 or MetaCyc_GHKW_2011_MONOMER_1497 or MetaCyc_GHKW_2011_MONOMER_1498 or MetaCyc_GHKW_2011_MONOMER_1499 or MetaCyc_GHKW_2011_MONOMER_1500 or MetaCyc_GHKW_2011_MONOMER_1501 or MetaCyc_GHKW_2011_MONOMER_1502 or MetaCyc_GHKW_2011_MONOMER_1503 or MetaCyc_GHKW_2011_MONOMER_1504 or MetaCyc_GHKW_2011_MONOMER_1505 or MetaCyc_GHKW_2011_MONOMER_1506 or MetaCyc_GHKW_2011_MONOMER_1507 or MetaCyc_GHKW_2011_MONOMER_1508 or MetaCyc_GHKW_2011_MONOMER_1509 or MetaCyc_GHKW_2011_MONOMER_1510 or MetaCyc_GHKW_2011_MONOMER_1511 or MetaCyc_GHKW_2011_MONOMER_1512 or MetaCyc_GHKW_2011_MONOMER_1513 or MetaCyc_GHKW_2011_MONOMER_1514 or MetaCyc_GHKW_2011_MONOMER_1515 or MetaCyc_GHKW_2011_MONOMER_1516 or MetaCyc_GHKW_2011_MONOMER_1517 or MetaCyc_GHKW_2011_MONOMER_1518 or MetaCyc_GHKW_2011_MONOMER_1519 or MetaCyc_GHKW_2011_MONOMER_1520 or MetaCyc_GHKW_2011_MONOMER_1521 or MetaCyc_GHKW_2011_MONOMER_1522 or MetaCyc_GHKW_2011_MONOMER_1523 or MetaCyc_GHKW_2011_MONOMER_1524 or MetaCyc_GHKW_2011_MONOMER_1525 or MetaCyc_GHKW_2011_MONOMER_1526 or MetaCyc_GHKW_2011_MONOMER_1527 or MetaCyc_GHKW_2011_MONOMER_1528 or MetaCyc_GHKW_2011_MONOMER_1529 or MetaCyc_GHKW_2011_MONOMER_1530 or MetaCyc_GHKW_2011_MONOMER_1531 or MetaCyc_GHKW_2011_MONOMER_1532 or MetaCyc_GHKW_2011_MONOMER_1533 or MetaCyc_GHKW_2011_MONOMER_1534 or MetaCyc_GHKW_2011_MONOMER_1535 or MetaCyc_GHKW_2011_MONOMER_1536 or MetaCyc_GHKW_2011_MONOMER_1537 or MetaCyc_GHKW_2011_MONOMER_1538 or MetaCyc_GHKW_2011_MONOMER_1539 or MetaCyc_GHKW_2011_MONOMER_1540 or MetaCyc_GHKW_2011_MONOMER_1541 or MetaCyc_GHKW_2011_MONOMER_1542 or MetaCyc_GHKW_2011_MONOMER_1543 or MetaCyc_GHKW_2011_MONOMER_1544 or MetaCyc_GHKW_2011_MONOMER_1545 or MetaCyc_GHKW_2011_MONOMER_1546 or MetaCyc_GHKW_2011_MONOMER_1547 or MetaCyc_GHKW_2011_MONOMER_1548 or MetaCyc_GHKW_2011_MONOMER_1549 or MetaCyc_GHKW_2011_MONOMER_1550 or MetaCyc_GHKW_2011_MONOMER_1551 or MetaCyc_GHKW_2011_MONOMER_1552 or MetaCyc_GHKW_2011_MONOMER_1553 or MetaCyc_GHKW_2011_MONOMER_1554 or MetaCyc_GHKW_2011_MONOMER_1555 or MetaCyc_GHKW_2011_MONOMER_1556 or MetaCyc_GHKW_2011_MONOMER_1557 or MetaCyc_GHKW_2011_MONOMER_1558 or MetaCyc_GHKW_2011_MONOMER_1559 or MetaCyc_GHKW_2011_MONOMER_1560 or MetaCyc_GHKW_2011_MONOMER_1561 or MetaCyc_GHKW_2011_MONOMER_1562 or MetaCyc_GHKW_2011_MONOMER_1563 or MetaCyc_GHKW_2011_MONOMER_1564 or MetaCyc_GHKW_2011_MONOMER_1565 or MetaCyc_GHKW_2011_MONOMER_1566 or MetaCyc_GHKW_2011_MONOMER_1567 or MetaCyc_GHKW_2011_MONOMER_1568 or MetaCyc_GHKW_2011_MONOMER_1569 or MetaCyc_GHKW_2011_MONOMER_1570 or MetaCyc_GHKW_2011_MONOMER_1571 or MetaCyc_GHKW_2011_MONOMER_1572 or MetaCyc_GHKW_2011_MONOMER_1573 or MetaCyc_GHKW_2011_MONOMER_1574 or MetaCyc_GHKW_2011_MONOMER_1575 or MetaCyc_GHKW_2011_MONOMER_1576 or MetaCyc_GHKW_2011_MONOMER_1577 or MetaCyc_GHKW_2011_MONOMER_1578 or MetaCyc_GHKW_2011_MONOMER_1579 or MetaCyc_GHKW_2011_MONOMER_1580 or MetaCyc_GHKW_2011_MONOMER_1581 or MetaCyc_GHKW_2011_MONOMER_1582 or MetaCyc_GHKW_2011_MONOMER_1583 or MetaCyc_GHKW_2011_MONOMER_1584 or MetaCyc_GHKW_2011_MONOMER_1585 or MetaCyc_GHKW_2011_MONOMER_1586 or MetaCyc_GHKW_2011_MONOMER_1587 or MetaCyc_GHKW_2011_MONOMER_1588 or MetaCyc_GHKW_2011_MONOMER_1589 or MetaCyc_GHKW_2011_MONOMER_1590 or MetaCyc_GHKW_2011_MONOMER_1591 or MetaCyc_GHKW_2011_MONOMER_1592 or MetaCyc_GHKW_2011_MONOMER_1593 or MetaCyc_GHKW_2011_MONOMER_1594 or MetaCyc_GHKW_2011_MONOMER_1595 or MetaCyc_GHKW_2011_MONOMER_1596 or MetaCyc_GHKW_2011_MONOMER_1597 or MetaCyc_GHKW_2011_MONOMER_1598 or MetaCyc_GHKW_2011_MONOMER_1599 or MetaCyc_GHKW_2011_MONOMER_1600 or MetaCyc_GHKW_2011_MONOMER_1601 or MetaCyc_GHKW_2011_MONOMER_1602 or MetaCyc_GHKW_2011_MONOMER_1603 or MetaCyc_GHKW_2011_MONOMER_1604 or MetaCyc_GHKW_2011_MONOMER_1605 or MetaCyc_GHKW_2011_MONOMER_1606 or MetaCyc_GHKW_2011_MONOMER_1607 or MetaCyc_GHKW_2011_MONOMER_1608 or MetaCyc_GHKW_2011_MONOMER_1609 or MetaCyc_GHKW_2011_MONOMER_1610 or MetaCyc_GHKW_2011_MONOMER_1611 or MetaCyc_GHKW_2011_MONOMER_1612 or MetaCyc_GHKW_2011_MONOMER_1613 or MetaCyc_GHKW_2011_MONOMER_1614 or MetaCyc_GHKW_2011_MONOMER_1615 or MetaCyc_GHKW_2011_MONOMER_1616 or MetaCyc_GHKW_2011_MONOMER_1617 or MetaCyc_GHKW_2011_MONOMER_1618 or MetaCyc_GHKW_2011_MONOMER_1619 or MetaCyc_GHKW_2011_MONOMER_1620 or MetaCyc_GHKW_2011_MONOMER_1621 or MetaCyc_GHKW_2011_MONOMER_1622 or MetaCyc_GHKW_2011_MONOMER_1623 or MetaCyc_GHKW_2011_MONOMER_1624 or MetaCyc_GHKW_2011_MONOMER_1625 or MetaCyc_GHKW_2011_MONOMER_1626 or MetaCyc_GHKW_2011_MONOMER_1627 or MetaCyc_GHKW_2011_MONOMER_1628 or MetaCyc_GHKW_2011_MONOMER_1629 or MetaCyc_GHKW_2011_MONOMER_1630 or MetaCyc_GHKW_2011_MONOMER_1631 or MetaCyc_GHKW_2011_MONOMER_1632 or MetaCyc_GHKW_2011_MONOMER_1633 or MetaCyc_GHKW_2011_MONOMER_1634 or MetaCyc_GHKW_2011_MONOMER_1635 or MetaCyc_GHKW_2011_MONOMER_1636 or MetaCyc_GHKW_2011_MONOMER_1637 or MetaCyc_GHKW_2011_MONOMER_1638 or MetaCyc_GHKW_2011_MONOMER_1639 or MetaCyc_GHKW_2011_MONOMER_1640 or MetaCyc_GHKW_2011_MONOMER_1641 or MetaCyc_GHKW_2011_MONOMER_1642 or MetaCyc_GHKW_2011_MONOMER_1643 or MetaCyc_GHKW_2011_MONOMER_1644 or MetaCyc_GHKW_2011_MONOMER_1645 or MetaCyc_GHKW_2011_MONOMER_1646 or MetaCyc_GHKW_2011_MONOMER_1647 or MetaCyc_GHKW_2011_MONOMER_1648 or MetaCyc_GHKW_2011_MONOMER_1649 or MetaCyc_GHKW_2011_MONOMER_1650 or MetaCyc_GHKW_2011_MONOMER_1651 or MetaCyc_GHKW_2011_MONOMER_1652 or MetaCyc_GHKW_2011_MONOMER_1653 or MetaCyc_GHKW_2011_MONOMER_1654 or MetaCyc_GHKW_2011_MONOMER_1655 or MetaCyc_GHKW_2011_MONOMER_1656 or MetaCyc_GHKW_2011_MONOMER_1657 or MetaCyc_GHKW_2011_MONOMER_1658 or MetaCyc_GHKW_2011_MONOMER_1659 or MetaCyc_GHKW_2011_MONOMER_1660 or MetaCyc_GHKW_2011_MONOMER_1661 or MetaCyc_GHKW_2011_MONOMER_1662 or MetaCyc_GHKW_2011_MONOMER_1663 or MetaCyc_GHKW_2011_MONOMER_1664 or MetaCyc_GHKW_2011_MONOMER_1665 or MetaCyc_GHKW_2011_MONOMER_1666 or MetaCyc_GHKW_2011_MONOMER_1667 or MetaCyc_GHKW_2011_MONOMER_1668 or MetaCyc_GHKW_2011_MONOMER_1669 or MetaCyc_GHKW_2011_MONOMER_1670 or MetaCyc_GHKW_2011_MONOMER_1671 or MetaCyc_GHKW_2011_MONOMER_1672 or MetaCyc_GHKW_2011_MONOMER_1673 or MetaCyc_GHKW_2011_MONOMER_1674 or MetaCyc_GHKW_2011_MONOMER_1675 or MetaCyc_GHKW_2011_MONOMER_1676 or MetaCyc_GHKW_2011_MONOMER_1677 or MetaCyc_GHKW_2011_MONOMER_1678 or MetaCyc_GHKW_2011_MONOMER_1679 or MetaCyc_GHKW_2011_MONOMER_1680 or MetaCyc_GHKW_2011_MONOMER_1681 or MetaCyc_GHKW_2011_MONOMER_1682 or MetaCyc_GHKW_2011_MONOMER_1683 or MetaCyc_GHKW_2011_MONOMER_1684 or MetaCyc_GHKW_2011_MONOMER_1685 or MetaCyc_GHKW_2011_MONOMER_1686 or MetaCyc_GHKW_2011_MONOMER_1687 or MetaCyc_GHKW_2011_MONOMER_1688 or MetaCyc_GHKW_2011_MONOMER_1689 or MetaCyc_GHKW_2011_MONOMER_1690 or MetaCyc_GHKW_2011_MONOMER_1691 or MetaCyc_GHKW_2011_MONOMER_1692 or MetaCyc_GHKW_2011_MONOMER_1693 or MetaCyc_GHKW_2011_MONOMER_1694 or MetaCyc_GHKW_2011_MONOMER_1695 or MetaCyc_GHKW_2011_MONOMER_1696 or MetaCyc_GHKW_2011_MONOMER_1697 or MetaCyc_GHKW_2011_MONOMER_1698 or MetaCyc_GHKW_2011_MONOMER_1699 or MetaCyc_GHKW_2011_MONOMER_1700 or MetaCyc_GHKW_2011_MONOMER_1701 or MetaCyc_GHKW_2011_MONOMER_1702 or MetaCyc_GHKW_2011_MONOMER_1703 or MetaCyc_GHKW_2011_MONOMER_1704 or MetaCyc_GHKW_2011_MONOMER_1705 or MetaCyc_GHKW_2011_MONOMER_1706 or MetaCyc_GHKW_2011_MONOMER_1707 or MetaCyc_GHKW_2011_MONOMER_1708 or MetaCyc_GHKW_2011_MONOMER_1709 or MetaCyc_GHKW_2011_MONOMER_1710 or MetaCyc_GHKW_2011_MONOMER_1711 or MetaCyc_GHKW_2011_MONOMER_1712 or MetaCyc_GHKW_2011_MONOMER_1713 or MetaCyc_GHKW_2011_MONOMER_1714 or MetaCyc_GHKW_2011_MONOMER_1715 or MetaCyc_GHKW_2011_MONOMER_1716 or MetaCyc_GHKW_2011_MONOMER_1717 or MetaCyc_GHKW_2011_MONOMER_1718 or MetaCyc_GHKW_2011_MONOMER_1719 or MetaCyc_GHKW_2011_MONOMER_1720 or MetaCyc_GHKW_2011_MONOMER_1721 or MetaCyc_GHKW_2011_MONOMER_1722 or MetaCyc_GHKW_2011_MONOMER_1723 or MetaCyc_GHKW_2011_MONOMER_1724 or MetaCyc_GHKW_2011_MONOMER_1725 or MetaCyc_GHKW_2011_MONOMER_1726 or MetaCyc_GHKW_2011_MONOMER_1727 or MetaCyc_GHKW_2011_MONOMER_1728 or MetaCyc_GHKW_2011_MONOMER_1729 or MetaCyc_GHKW_2011_MONOMER_1730 or MetaCyc_GHKW_2011_MONOMER_1731 or MetaCyc_GHKW_2011_MONOMER_1732 or MetaCyc_GHKW_2011_MONOMER_1733 or MetaCyc_GHKW_2011_MONOMER_1734 or MetaCyc_GHKW_2011_MONOMER_1735 or MetaCyc_GHKW_2011_MONOMER_1736 or MetaCyc_GHKW_2011_MONOMER_1737 or MetaCyc_GHKW_2011_MONOMER_1738 or MetaCyc_GHKW_2011_MONOMER_1739 or MetaCyc_GHKW_2011_MONOMER_1740 or MetaCyc_GHKW_2011_MONOMER_1741 or MetaCyc_GHKW_2011_MONOMER_1742 or MetaCyc_GHKW_2011_MONOMER_1743 or MetaCyc_GHKW_2011_MONOMER_1744 or MetaCyc_GHKW_2011_MONOMER_1745 or MetaCyc_GHKW_2011_MONOMER_1746 or MetaCyc_GHKW_2011_MONOMER_1747 or MetaCyc_GHKW_2011_MONOMER_1748 or MetaCyc_GHKW_2011_MONOMER_1749 or MetaCyc_GHKW_2011_MONOMER_1750 or MetaCyc_GHKW_2011_MONOMER_1751 or MetaCyc_GHKW_2011_MONOMER_1752 or MetaCyc_GHKW_2011_MONOMER_1753 or MetaCyc_GHKW_2011_MONOMER_1754 or MetaCyc_GHKW_2011_MONOMER_1755 or MetaCyc_GHKW_2011_MONOMER_1756 or MetaCyc_GHKW_2011_MONOMER_1757 or MetaCyc_GHKW_2011_MONOMER_1758 or MetaCyc_GHKW_2011_MONOMER_1759 or MetaCyc_GHKW_2011_MONOMER_1760 or MetaCyc_GHKW_2011_MONOMER_1761 or MetaCyc_GHKW_2011_MONOMER_1762 or MetaCyc_GHKW_2011_MONOMER_1763 or MetaCyc_GHKW_2011_MONOMER_1764 or MetaCyc_GHKW_2011_MONOMER_1765 or MetaCyc_GHKW_2011_MONOMER_1766 or MetaCyc_GHKW_2011_MONOMER_1767 or MetaCyc_GHKW_2011_MONOMER_1768 or MetaCyc_GHKW_2011_MONOMER_1769 or MetaCyc_GHKW_2011_MONOMER_1770 or MetaCyc_GHKW_2011_MONOMER_1771 or MetaCyc_GHKW_2011_MONOMER_1772 or MetaCyc_GHKW_2011_MONOMER_1773 or MetaCyc_GHKW_2011_MONOMER_1774 or MetaCyc_GHKW_2011_MONOMER_1775 or MetaCyc_GHKW_2011_MONOMER_1776 or MetaCyc_GHKW_2011_MONOMER_1777 or MetaCyc_GHKW_2011_MONOMER_1778 or MetaCyc_GHKW_2011_MONOMER_1779 or MetaCyc_GHKW_2011_MONOMER_1780 or MetaCyc_GHKW_2011_MONOMER_1781 or MetaCyc_GHKW_2011_MONOMER_1782 or MetaCyc_GHKW_2011_MONOMER_1783 or MetaCyc_GHKW_2011_MONOMER_1784 or MetaCyc_GHKW_2011_MONOMER_1785 or MetaCyc_GHKW_2011_MONOMER_1786 or MetaCyc_GHKW_2011_MONOMER_1787 or MetaCyc_GHKW_2011_MONOMER_1788 or MetaCyc_GHKW_2011_MONOMER_1789 or MetaCyc_GHKW_2011_MONOMER_1790 or MetaCyc_GHKW_2011_MONOMER_1791 or MetaCyc_GHKW_2011_MONOMER_1792 or MetaCyc_GHKW_2011_MONOMER_1793 or MetaCyc_GHKW_2011_MONOMER_1794 or MetaCyc_GHKW_2011_MONOMER_1795 or MetaCyc_GHKW_2011_MONOMER_1796 or MetaCyc_GHKW_2011_MONOMER_1797 or MetaCyc_GHKW_2011_MONOMER_1798 or MetaCyc_GHKW_2011_MONOMER_1799 or MetaCyc_GHKW_2011_MONOMER_1800 or MetaCyc_GHKW_2011_MONOMER_1801 or MetaCyc_GHKW_2011_MONOMER_1802 or MetaCyc_GHKW_2011_MONOMER_1803 or MetaCyc_GHKW_2011_MONOMER_1804 or MetaCyc_GHKW_2011_MONOMER_1805 or MetaCyc_GHKW_2011_MONOMER_1806 or MetaCyc_GHKW_2011_MONOMER_1807 or MetaCyc_GHKW_2011_MONOMER_1808 or MetaCyc_GHKW_2011_MONOMER_1809 or MetaCyc_GHKW_2011_MONOMER_1810 or MetaCyc_GHKW_2011_MONOMER_1811 or MetaCyc_GHKW_2011_MONOMER_1812 or MetaCyc_GHKW_2011_MONOMER_1813 or MetaCyc_GHKW_2011_MONOMER_1814 or MetaCyc_GHKW_2011_MONOMER_1815 or MetaCyc_GHKW_2011_MONOMER_1816 or MetaCyc_GHKW_2011_MONOMER_1817 or MetaCyc_GHKW_2011_MONOMER_1818 or MetaCyc_GHKW_2011_MONOMER_1819 or MetaCyc_GHKW_2011_MONOMER_1820 or MetaCyc_GHKW_2011_MONOMER_1821 or MetaCyc_GHKW_2011_MONOMER_1822 or MetaCyc_GHKW_2011_MONOMER_1823 or MetaCyc_GHKW_2011_MONOMER_1824 or MetaCyc_GHKW_2011_MONOMER_1825 or MetaCyc_GHKW_2011_MONOMER_1826 or MetaCyc_GHKW_2011_MONOMER_1827 or MetaCyc_GHKW_2011_MONOMER_1828 or MetaCyc_GHKW_2011_MONOMER_1829 or MetaCyc_GHKW_2011_MONOMER_1830 or MetaCyc_GHKW_2011_MONOMER_1831 or MetaCyc_GHKW_2011_MONOMER_1832 or MetaCyc_GHKW_2011_MONOMER_1833 or MetaCyc_GHKW_2011_MONOMER_1834 or MetaCyc_GHKW_2011_MONOMER_1835 or MetaCyc_GHKW_2011_MONOMER_1836 or MetaCyc_GHKW_2011_MONOMER_1837 or MetaCyc_GHKW_2011_MONOMER_1838 or MetaCyc_GHKW_2011_MONOMER_1839 or MetaCyc_GHKW_2011_MONOMER_1840 or MetaCyc_GHKW_2011_MONOMER_1841 or MetaCyc_GHKW_2011_MONOMER_1842 or MetaCyc_GHKW_2011_MONOMER_1843 or MetaCyc_GHKW_2011_MONOMER_1844 or MetaCyc_GHKW_2011_MONOMER_1845 or MetaCyc_GHKW_2011_MONOMER_1846 or MetaCyc_GHKW_2011_MONOMER_1847 or MetaCyc_GHKW_2011_MONOMER_1848 or MetaCyc_GHKW_2011_MONOMER_1849 or MetaCyc_GHKW_2011_MONOMER_1850 or MetaCyc_GHKW_2011_MONOMER_1851 or MetaCyc_GHKW_2011_MONOMER_1852 or MetaCyc_GHKW_2011_MONOMER_1853 or MetaCyc_GHKW_2011_MONOMER_1854 or MetaCyc_GHKW_2011_MONOMER_1855 or MetaCyc_GHKW_2011_MONOMER_1856 or MetaCyc_GHKW_2011_MONOMER_1857 or MetaCyc_GHKW_2011_MONOMER_1858 or MetaCyc_GHKW_2011_MONOMER_1859 or MetaCyc_GHKW_2011_MONOMER_1860 or MetaCyc_GHKW_2011_MONOMER_1861 or MetaCyc_GHKW_2011_MONOMER_1862 or MetaCyc_GHKW_2011_MONOMER_1863 or MetaCyc_GHKW_2011_MONOMER_1864 or MetaCyc_GHKW_2011_MONOMER_1865 or MetaCyc_GHKW_2011_MONOMER_1866 or MetaCyc_GHKW_2011_MONOMER_1867 or MetaCyc_GHKW_2011_MONOMER_1868 or MetaCyc_GHKW_2011_MONOMER_1869 or MetaCyc_GHKW_2011_MONOMER_1870 or MetaCyc_GHKW_2011_MONOMER_1871 or MetaCyc_GHKW_2011_MONOMER_1872 or MetaCyc_GHKW_2011_MONOMER_1873 or MetaCyc_GHKW_2011_MONOMER_1874 or MetaCyc_GHKW_2011_MONOMER_1875 or MetaCyc_GHKW_2011_MONOMER_1876 or MetaCyc_GHKW_2011_MONOMER_1877 or MetaCyc_GHKW_2011_MONOMER_1878 or MetaCyc_GHKW_2011_MONOMER_1879 or MetaCyc_GHKW_2011_MONOMER_1880